Aliivibrio_sp_A24_bc68_testmultiplegenomes (TheMEMOLab/SalmonMicrobialGenomeAtlas_SMGA): Histidine metabolism
Organism: an organism or community that the file does not name
15 reactions and 14 genes.
The model file names no subsystems; reactions are grouped by the subsystem or pathway that their identifiers have in BiGG, VMH, KEGG or MetaCyc, so a group may be only a fragment of its pathway.

1. 1 5 phospho D ribosyl ATP diphosphate phospho alpha D ribosyl transferase (R_rxn00789), EC 2.4.2.17
   ATP + 5-Phospho-alpha-D-ribose 1-diphosphate → H+ + Diphosphate + 1-(5-Phosphoribosyl)-ATP  (cytosol)
   Genes: Aliivibrio_sp._A24_bc68__testmultiplegenomes.RAST.CDS.1811

2. Phosphoribosyl ATP pyrophosphohydrolase (R_rxn02834), EC 3.6.1.31
   H2O + 1-(5-Phosphoribosyl)-ATP → 2 H+ + Diphosphate + 1-(5-Phosphoribosyl)-AMP  (cytosol)
   Genes: Aliivibrio_sp._A24_bc68__testmultiplegenomes.RAST.CDS.1804

3. 1 5 phospho D ribosyl AMP 1 6 hydrolase (R_rxn02835), EC 3.5.4.19
   H2O + 1-(5-Phosphoribosyl)-AMP ⇌ 1-(5-Phosphoribosyl)-5-[(5-phosphoribosylamino)methylideneamino]imidazole-4-carboxamide  (cytosol)
   Genes: Aliivibrio_sp._A24_bc68__testmultiplegenomes.RAST.CDS.1804

4. N 5 Phospho D ribosylformimino 5 amino 1 5 phospho D ribosyl 4 imidazolecarboxamide ketol isomerase (R_rxn03175), EC 5.3.1.16
   H+ + 1-(5-Phosphoribosyl)-5-[(5-phosphoribosylamino)methylideneamino]imidazole-4-carboxamide ⇌ 5-[(5-phospho-1-deoxyribulos-1-ylamino)methylideneamino]-1-(5-phosphoribosyl)imidazole-4-carboxamide  (cytosol)
   Genes: Aliivibrio_sp._A24_bc68__testmultiplegenomes.RAST.CDS.1806

5. R04558 (R_rxn03135), EC 2.4.2.-, 4.1.3.-, 4.3.2.10
   L-Glutamine + 5-[(5-phospho-1-deoxyribulos-1-ylamino)methylideneamino]-1-(5-phosphoribosyl)imidazole-4-carboxamide → 2 H+ + L-Glutamate + D-erythro-1-(Imidazol-4-yl)glycerol 3-phosphate + 5-Amino-1-(5-Phospho-D-ribosyl)imidazole-4-carboxamide  (cytosol)
   Genes: Aliivibrio_sp._A24_bc68__testmultiplegenomes.RAST.CDS.1807 or Aliivibrio_sp._A24_bc68__testmultiplegenomes.RAST.CDS.1805

6. D erythro 1 Imidazol 4 ylglycerol 3 phosphate hydro lyase (R_rxn02473), EC 4.2.1.19
   D-erythro-1-(Imidazol-4-yl)glycerol 3-phosphate → H2O + 3-(Imidazol-4-yl)-2-oxopropyl phosphate  (cytosol)
   Genes: Aliivibrio_sp._A24_bc68__testmultiplegenomes.RAST.CDS.1808

7. 5 Amino 2 oxopentanoate 2 oxoglutarate aminotransferase (R_rxn02320), EC 2.6.1.9
   2-Oxoglutarate + L-Histidinol phosphate ⇌ L-Glutamate + 3-(Imidazol-4-yl)-2-oxopropyl phosphate  (cytosol)
   Genes: Aliivibrio_sp._A24_bc68__testmultiplegenomes.RAST.CDS.1809

8. N Formimino L glutamate formiminohydrolase (R_rxn01639), EC 3.5.3.8
   L-Glutamate + Formamide → H2O + N-Formimidoyl-L-glutamate  (cytosol)
   Genes: Aliivibrio_sp._A24_bc68__testmultiplegenomes.RAST.CDS.3082

9. 4 imidazolone 5 propanoate amidohydrolase (R_rxn01642), EC 3.5.2.7
   H2O + H+ + 4-Imidazolone-5-propanoate → N-Formimidoyl-L-glutamate  (cytosol)
   Genes: Aliivibrio_sp._A24_bc68__testmultiplegenomes.RAST.CDS.3083

10. 4 5 Dihydro 4 oxo 5 imidazolepropanoate hydro lyase (R_rxn02085), EC 4.2.1.49
   H+ + 4-Imidazolone-5-propanoate ⇌ H2O + Urocanate  (cytosol)
   Genes: Aliivibrio_sp._A24_bc68__testmultiplegenomes.RAST.CDS.3081

11. L Histidinol phosphate phosphohydrolase (R_rxn02160), EC 3.1.3.15
   H2O + L-Histidinol phosphate → Phosphate + L-Histidinol  (cytosol)
   Genes: Aliivibrio_sp._A24_bc68__testmultiplegenomes.RAST.CDS.1808

12. L Histidinol NAD plus oxidoreductase (R_rxn02159), EC 1.1.1.23
   NAD+ + L-Histidinol ⇌ H+ + NADH + histl_L  (cytosol)
   Genes: Aliivibrio_sp._A24_bc68__testmultiplegenomes.RAST.CDS.1810

13. L histidinal NAD plus oxidoreductase (R_rxn00863), EC 1.1.1.23
   H2O + NAD+ + histl_L → 2 H+ + NADH + L-Histidine  (cytosol)
   Genes: Aliivibrio_sp._A24_bc68__testmultiplegenomes.RAST.CDS.1810

14. L histidine ammonia lyase urocanate forming (R_rxn00867), EC 4.3.1.3
   L-Histidine → Ammonium + Urocanate  (cytosol)
   Genes: Aliivibrio_sp._A24_bc68__testmultiplegenomes.RAST.CDS.3080

15. Imidazole acetaldehyde NAD plus oxidoreductase (R_rxn02853), EC 1.2.1.3
   H2O + NAD+ + Imidazole-4-acetaldehyde → 2 H+ + NADH + Imidazole-4-acetate  (cytosol)
   Genes: Aliivibrio_sp._A24_bc68__testmultiplegenomes.RAST.CDS.943 or Aliivibrio_sp._A24_bc68__testmultiplegenomes.RAST.CDS.1719